# Microbial metabolism in diverse environments - Paremcibacter congregatus (part 1 of 2)
KEGG pathway ecog01120
Organism: Paremcibacter congregatus (Prokaryotes > Bacteria > Alphaproteobacteria > Paremcibacter)
Derived from the reference map by orthology, which does not show that the pathway is active here.
Class: Pathway map

## Ectoine biosynthesis, aspartate => ectoine (module M00033, complete in this genome)
(1) L-Aspartate <=> 4-Phospho-L-aspartate. ATP + L-Aspartate <=> ADP + 4-Phospho-L-aspartate (R00480, EC 2.7.2.4). Catalysed by aspartate kinase: FIV45_16720, FIV45_17770.
(2) 4-Phospho-L-aspartate <=> L-Aspartate 4-semialdehyde. L-Aspartate 4-semialdehyde + Orthophosphate + NADP+ <=> 4-Phospho-L-aspartate + NADPH + H+ (R02291, EC 1.2.1.11). Catalysed by aspartate-semialdehyde dehydrogenase: FIV45_00300.
(3) L-Aspartate 4-semialdehyde <=> L-2,4-Diaminobutanoate. L-Glutamate + L-Aspartate 4-semialdehyde <=> 2-Oxoglutarate + L-2,4-Diaminobutanoate (R06977, EC 2.6.1.76). Catalysed by diaminobutyrate-2-oxoglutarate transaminase: FIV45_11500, ectB (FIV45_16705).
(4) L-2,4-Diaminobutanoate <=> N(gamma)-Acetyldiaminobutyrate. L-2,4-Diaminobutanoate + Acetyl-CoA <=> N(gamma)-Acetyldiaminobutyrate + CoA (R06978, EC 2.3.1.178). Catalysed by L-2,4-diaminobutyric acid acetyltransferase: ectA (FIV45_16700).
(5) N(gamma)-Acetyldiaminobutyrate <=> Ectoine. N(gamma)-Acetyldiaminobutyrate <=> H2O + Ectoine (R06979, EC 4.2.1.108). Catalysed by L-ectoine synthase: FIV45_16710.

## Pentose phosphate pathway, non-oxidative phase, fructose-6P => ribose-5P (module M00007, complete in this genome)
(1) D-Fructose 6-phosphate + D-Glyceraldehyde 3-phosphate <=> D-Erythrose 4-phosphate + D-Xylulose 5-phosphate (R01067, EC 2.2.1.1). Catalysed by transketolase: tkt (FIV45_04955), FIV45_10505, FIV45_10510.
(2) D-Erythrose 4-phosphate + D-Fructose 6-phosphate <=> Sedoheptulose 7-phosphate + D-Glyceraldehyde 3-phosphate. Sedoheptulose 7-phosphate + D-Glyceraldehyde 3-phosphate <=> D-Erythrose 4-phosphate + D-Fructose 6-phosphate (R08575, EC 2.2.1.2). Catalysed by transaldolase: fsa (FIV45_15755).
(3) Sedoheptulose 7-phosphate + D-Glyceraldehyde 3-phosphate <=> D-Ribose 5-phosphate + D-Xylulose 5-phosphate (R01641, EC 2.2.1.1). Catalysed by transketolase: tkt, FIV45_10505, FIV45_10510.
(4) D-Xylulose 5-phosphate <=> D-Ribulose 5-phosphate. D-Ribulose 5-phosphate <=> D-Xylulose 5-phosphate (R01529, EC 5.1.3.1). Catalysed by ribulose-phosphate 3-epimerase: FIV45_18065.
(5) D-Ribulose 5-phosphate <=> D-Ribose 5-phosphate. D-Ribose 5-phosphate <=> D-Ribulose 5-phosphate (R01056, EC 5.3.1.6). Catalysed by ribose 5-phosphate isomerase B: rpiB (FIV45_09005).

## Denitrification, nitrate => nitrogen (module M00529, complete in this genome)
(1) Nitrate <=> Nitrite. Nitrite + Acceptor + H2O <=> Nitrate + Reduced acceptor (R00798, EC 1.7.99.-). Catalysed by nitrate reductase / nitrite oxidoreductase, alpha subunit: FIV45_16450; nitrate reductase / nitrite oxidoreductase, beta subunit: narH (FIV45_16445); assimilatory nitrate reductase catalytic subunit: FIV45_11965; nitrate reductase gamma subunit: narI (FIV45_16435).
(2) Nitrite <=> Nitric oxide. Nitric oxide + H2O + Ferricytochrome c <=> Nitrite + Ferrocytochrome c + H+ (R00783, EC 1.7.2.1). Catalysed by nitrite reductase (NO-forming): FIV45_17220. Alternatively: Nitric oxide + H2O + Oxidized azurin <=> Nitrite + Reduced azurin + H+ (R00785, EC 1.7.2.1). Catalysed by nitrite reductase (NO-forming): FIV45_17220.
(3) Nitric oxide <=> Nitrous oxide. 2 Nitric oxide + 2 Ferrocytochrome c + 2 H+ <=> Nitrous oxide + 2 Ferricytochrome c + H2O (R00294, EC 1.7.2.5). Catalysed by nitric oxide reductase subunit C: FIV45_06855; nitric oxide reductase subunit B: FIV45_06860.
(4) Nitrous oxide <=> Nitrogen. Nitrogen + 2 Ferricytochrome c + H2O <=> Nitrous oxide + 2 Ferrocytochrome c + 2 H+ (R02804, EC 1.7.2.4). Catalysed by nitrous-oxide reductase: nosZ (FIV45_15385).

## Entner-Doudoroff pathway, glucose-6P => glyceraldehyde-3P + pyruvate (module M00008, complete in this genome)
(1) beta-D-Glucose 6-phosphate <=> D-Glucono-1,5-lactone 6-phosphate. beta-D-Glucose 6-phosphate + NADP+ <=> D-Glucono-1,5-lactone 6-phosphate + NADPH + H+ (R02736, EC 1.1.1.363, 1.1.1.49). Catalysed by glucose-6-phosphate 1-dehydrogenase: zwf (FIV45_02270), zwf (FIV45_02335).
(2) D-Glucono-1,5-lactone 6-phosphate <=> 6-Phospho-D-gluconate. D-Glucono-1,5-lactone 6-phosphate + H2O <=> 6-Phospho-D-gluconate (R02035, EC 3.1.1.31). Catalysed by 6-phosphogluconolactonase: pgl (FIV45_02275), pgl (FIV45_02330).
(3) 6-Phospho-D-gluconate <=> 2-Dehydro-3-deoxy-6-phospho-D-gluconate. 6-Phospho-D-gluconate <=> 2-Dehydro-3-deoxy-6-phospho-D-gluconate + H2O (R02036, EC 4.2.1.12). Catalysed by phosphogluconate dehydratase: FIV45_02280, FIV45_02325.
(4) 2-Dehydro-3-deoxy-6-phospho-D-gluconate <=> D-Glyceraldehyde 3-phosphate + Pyruvate (R05605, EC 4.1.2.14). Catalysed by 2-dehydro-3-deoxyphosphogluconate aldolase / (4S)-4-hydroxy-2-oxoglutarate aldolase: eda (FIV45_02290), FIV45_02315, eda (FIV45_17160).

## Assimilatory nitrate reduction, nitrate => ammonia (module M00531, complete in this genome)
(1) Nitrate <=> Nitrite. Reaction R00798 (FIV45_16450, narH, FIV45_11965, narI), as in step 1 of module M00529.
(2) Nitrite <=> Ammonia. Ammonia + 3 NAD+ + 2 H2O <=> Nitrite + 3 NADH + 3 H+ (R00787, EC 1.7.1.4). Catalysed by nitrite reductase [NAD(P)H] small subunit: nirD (FIV45_11960); nitrite reductase [NAD(P)H] large subunit: FIV45_11955. Alternatively: Ammonia + 3 NADP+ + 2 H2O <=> Nitrite + 3 NADPH + 3 H+ (R00789, EC 1.7.1.4). Catalysed by nitrite reductase [NAD(P)H] small subunit: nirD; nitrite reductase [NAD(P)H] large subunit: FIV45_11955.

## CAM (Crassulacean acid metabolism), dark (module M00168, complete in this genome)
(1) Phosphoenolpyruvate + CO2 <=> Oxaloacetate. Orthophosphate + Oxaloacetate <=> H2O + Phosphoenolpyruvate + CO2 (R00345, EC 4.1.1.31). Catalysed by phosphoenolpyruvate carboxylase: FIV45_14035.
(2) Oxaloacetate <=> (S)-Malate. (S)-Malate + NAD+ <=> Oxaloacetate + NADH + H+ (R00342, EC 1.1.1.37). Catalysed by malate dehydrogenase: mdh (FIV45_00840).

## CAM (Crassulacean acid metabolism), light (module M00169, complete in this genome)
(1) (S)-Malate <=> Pyruvate + CO2. (S)-Malate + NADP+ <=> Pyruvate + CO2 + NADPH + H+ (R00216, EC 1.1.1.40). Catalysed by malate dehydrogenase (oxaloacetate-decarboxylating)(NADP+): FIV45_06590, FIV45_13620.
(2) Pyruvate <=> Phosphoenolpyruvate. ATP + Pyruvate + Orthophosphate <=> AMP + Phosphoenolpyruvate + Diphosphate (R00206, EC 2.7.9.1). Catalysed by pyruvate, orthophosphate dikinase: FIV45_06090.

## Ethylmalonyl pathway (module M00373, partly present)
(1) Acetyl-CoA <=> Acetoacetyl-CoA. 2 Acetyl-CoA <=> CoA + Acetoacetyl-CoA (R00238, EC 2.3.1.16, 2.3.1.9). Catalysed by acetyl-CoA C-acetyltransferase: FIV45_02625, FIV45_02735, FIV45_03895, FIV45_05540, FIV45_09145, FIV45_10215, FIV45_10460, FIV45_10465, FIV45_12435, FIV45_15510.
(2) Acetoacetyl-CoA <=> (R)-3-Hydroxybutanoyl-CoA. (R)-3-Hydroxybutanoyl-CoA + NADP+ <=> Acetoacetyl-CoA + NADPH + H+ (R01977, EC 1.1.1.36). Catalysed by acetoacetyl-CoA reductase: phbB (FIV45_03890).
(3) (R)-3-Hydroxybutanoyl-CoA <=> Crotonoyl-CoA. (R)-3-Hydroxybutanoyl-CoA <=> Crotonoyl-CoA + H2O (R03027, EC 4.2.1.55). Catalysed by 3-hydroxybutyryl-CoA dehydratase: FIV45_01310.
(4) Crotonoyl-CoA <=> (2S)-Ethylmalonyl-CoA. (2S)-Ethylmalonyl-CoA + NADP+ <=> Crotonoyl-CoA + CO2 + NADPH + H+ (R09291, EC 1.3.1.85). Catalysed by crotonyl-CoA carboxylase/reductase: ccrA (FIV45_15325).
(5) (2S)-Ethylmalonyl-CoA <=> (2R)-Ethylmalonyl-CoA (R09979, EC 5.1.99.1). Catalysed by methylmalonyl-CoA/ethylmalonyl-CoA epimerase: mce (FIV45_10860).
(6) (2R)-Ethylmalonyl-CoA <=> (2S)-Methylsuccinyl-CoA (R09292, EC 5.4.99.63). Catalysed by ethylmalonyl-CoA mutase: FIV45_15320.
(7) (2S)-Methylsuccinyl-CoA <=> 2-Methylfumaryl-CoA. (2S)-Methylsuccinyl-CoA + Electron-transferring flavoprotein <=> 2-Methylfumaryl-CoA + Reduced electron-transferring flavoprotein (R09293, EC 1.3.8.12). Catalysed by (2S)-methylsuccinyl-CoA dehydrogenase: FIV45_15330.
(8) 2-Methylfumaryl-CoA <=> L-erythro-3-Methylmalyl-CoA. L-erythro-3-Methylmalyl-CoA <=> 2-Methylfumaryl-CoA + H2O (R05076, EC 4.2.1.148). Catalysed by 2-methylfumaryl-CoA hydratase: FIV45_00800.
(9) L-erythro-3-Methylmalyl-CoA <=> Propanoyl-CoA + Glyoxylate. Propanoyl-CoA + Glyoxylate <=> L-erythro-3-Methylmalyl-CoA (R00934, EC 4.1.3.24). Catalysed by malyl-CoA/(S)-citramalyl-CoA lyase: FIV45_00610.
(10) Glyoxylate <=> L-Malyl-CoA. L-Malyl-CoA <=> Acetyl-CoA + Glyoxylate (R00473, EC 4.1.3.24). Catalysed by malyl-CoA/(S)-citramalyl-CoA lyase: FIV45_00610.
(11) L-Malyl-CoA <=> (S)-Malate. Reaction R10612. No gene is listed for this step.
(12) From the product of step 9: Propanoyl-CoA <=> (S)-Methylmalonyl-CoA. ATP + Propanoyl-CoA + HCO3- <=> ADP + Orthophosphate + (S)-Methylmalonyl-CoA (R01859, EC 6.4.1.3). Catalysed by propionyl-CoA carboxylase alpha subunit: FIV45_07860; propionyl-CoA carboxylase beta subunit: FIV45_07855.
(13) (S)-Methylmalonyl-CoA <=> (R)-Methylmalonyl-CoA. (R)-Methylmalonyl-CoA <=> (S)-Methylmalonyl-CoA (R02765, EC 5.1.99.1). Catalysed by methylmalonyl-CoA/ethylmalonyl-CoA epimerase: mce.
(14) (R)-Methylmalonyl-CoA <=> Succinyl-CoA (R00833, EC 5.4.99.2). Catalysed by methylmalonyl-CoA mutase: scpA (FIV45_14920).

## Reductive citrate cycle (Arnon-Buchanan cycle) (module M00173, partly present)
(1) Acetyl-CoA <=> Pyruvate. 2 Reduced ferredoxin + Acetyl-CoA + CO2 + 2 H+ <=> 2 Oxidized ferredoxin + Pyruvate + CoA (R01196, EC 1.2.7.11). Catalysed by 2-oxoglutarate/2-oxoacid ferredoxin oxidoreductase subunit alpha: FIV45_07515; 2-oxoglutarate/2-oxoacid ferredoxin oxidoreductase subunit beta: FIV45_07520.
(2) Pyruvate <=> Phosphoenolpyruvate. ATP + Pyruvate + H2O <=> AMP + Phosphoenolpyruvate + Orthophosphate (R00199, EC 2.7.9.2). Catalysed by pyruvate, water dikinase: ppsA (FIV45_05375). Alternatively: Reaction R00206 (FIV45_06090), as in step 2 of module M00169.
(3) Phosphoenolpyruvate <=> Oxaloacetate. Reaction R00345 (FIV45_14035), as in step 1 of module M00168.
(4) Oxaloacetate <=> (S)-Malate. Reaction R00342 (mdh), as in step 2 of module M00168.
(5) (S)-Malate <=> Fumarate. (S)-Malate <=> Fumarate + H2O (R01082, EC 4.2.1.2). Catalysed by fumarate hydratase, class I: FIV45_01570; fumarate hydratase, class II: fumC (FIV45_07390).
(6) Fumarate <=> Succinate. Quinone + Succinate <=> Hydroquinone + Fumarate (R02164, EC 1.3.5.1). Catalysed by succinate dehydrogenase flavoprotein subunit: FIV45_00815; succinate dehydrogenase iron-sulfur subunit: FIV45_00820; succinate dehydrogenase cytochrome b subunit: sdhC (FIV45_00805); succinate dehydrogenase membrane anchor subunit: sdhD (FIV45_00810).
(7) Succinate <=> Succinyl-CoA. ATP + Succinate + CoA <=> ADP + Orthophosphate + Succinyl-CoA (R00405, EC 6.2.1.5). Catalysed by succinyl-CoA synthetase alpha subunit: sucD (FIV45_00850); succinyl-CoA synthetase beta subunit: sucC (FIV45_00845).
(8) Succinyl-CoA <=> 2-Oxoglutarate. 2 Reduced ferredoxin + Succinyl-CoA + CO2 + 2 H+ <=> 2 Oxidized ferredoxin + 2-Oxoglutarate + CoA (R01197, EC 1.2.7.11, 1.2.7.3). Catalysed by 2-oxoglutarate/2-oxoacid ferredoxin oxidoreductase subunit alpha: FIV45_07515; 2-oxoglutarate/2-oxoacid ferredoxin oxidoreductase subunit beta: FIV45_07520.
(9) 2-Oxoglutarate <=> Isocitrate. Isocitrate + NADP+ <=> 2-Oxoglutarate + CO2 + NADPH + H+ (R00267, EC 1.1.1.42). Catalysed by isocitrate dehydrogenase: FIV45_13245.
(10) Isocitrate <=> cis-Aconitate. Isocitrate <=> cis-Aconitate + H2O (R01900, EC 4.2.1.3). Catalysed by aconitate hydratase A / 2-methylisocitrate dehydratase: acnA (FIV45_16420).
(11) cis-Aconitate <=> Citrate. Citrate <=> cis-Aconitate + H2O (R01325, EC 4.2.1.3). Catalysed by aconitate hydratase A / 2-methylisocitrate dehydratase: acnA.
(12) Citrate <=> (3S)-Citryl-CoA. Reaction R01322. No gene is listed for this step.
(13) (3S)-Citryl-CoA <=> Oxaloacetate + Acetyl-CoA. Reaction R00354. No gene is listed for this step.

## Reductive pentose phosphate cycle (Calvin cycle) (module M00165, partly present)
(1) CO2 + D-Ribulose 1,5-bisphosphate <=> 3-Phospho-D-glycerate. Reaction R00024. No gene is listed for this step.
(2) 3-Phospho-D-glycerate <=> 3-Phospho-D-glyceroyl phosphate. ATP + 3-Phospho-D-glycerate <=> ADP + 3-Phospho-D-glyceroyl phosphate (R01512, EC 2.7.2.3). Catalysed by phosphoglycerate kinase: FIV45_04945.
(3) 3-Phospho-D-glyceroyl phosphate <=> D-Glyceraldehyde 3-phosphate. D-Glyceraldehyde 3-phosphate + Orthophosphate + NAD+ <=> 3-Phospho-D-glyceroyl phosphate + NADH + H+ (R01061, EC 1.2.1.12). Catalysed by glyceraldehyde 3-phosphate dehydrogenase (phosphorylating): gap (FIV45_04950).
(4) D-Glyceraldehyde 3-phosphate <=> Glycerone phosphate (R01015, EC 5.3.1.1). Catalysed by triosephosphate isomerase (TIM): FIV45_07305.
(5) D-Glyceraldehyde 3-phosphate + Glycerone phosphate <=> D-Fructose 1,6-bisphosphate. D-Fructose 1,6-bisphosphate <=> Glycerone phosphate + D-Glyceraldehyde 3-phosphate (R01068, EC 4.1.2.13). Catalysed by fructose-bisphosphate aldolase, class II: fbaA (FIV45_14385).
(6) D-Fructose 1,6-bisphosphate <=> D-Fructose 6-phosphate. D-Fructose 1,6-bisphosphate + H2O <=> D-Fructose 6-phosphate + Orthophosphate (R00762, EC 3.1.3.11). Catalysed by fructose-1,6-bisphosphatase II / sedoheptulose-1,7-bisphosphatase: glpX (FIV45_05315).
(7) D-Fructose 6-phosphate + D-Glyceraldehyde 3-phosphate <=> D-Erythrose 4-phosphate + D-Xylulose 5-phosphate. Reaction R01067 (tkt, FIV45_10505, FIV45_10510), as in step 1 of module M00007.
(8) D-Erythrose 4-phosphate + Glycerone phosphate <=> Sedoheptulose 1,7-bisphosphate. Sedoheptulose 1,7-bisphosphate <=> Glycerone phosphate + D-Erythrose 4-phosphate (R01829, EC 4.1.2.13). Catalysed by fructose-bisphosphate aldolase, class II: fbaA.
(9) From the product of step 7: D-Erythrose 4-phosphate + D-Fructose 6-phosphate <=> Sedoheptulose 7-phosphate + D-Glyceraldehyde 3-phosphate. Reaction R08575 (fsa), as in step 2 of module M00007.
(10) From the product of step 8: Sedoheptulose 1,7-bisphosphate <=> Sedoheptulose 7-phosphate. Sedoheptulose 1,7-bisphosphate + H2O <=> Sedoheptulose 7-phosphate + Orthophosphate (R01845, EC 3.1.3.11, 3.1.3.37). Catalysed by fructose-1,6-bisphosphatase II / sedoheptulose-1,7-bisphosphatase: glpX.
(11) Sedoheptulose 7-phosphate + D-Glyceraldehyde 3-phosphate <=> D-Ribose 5-phosphate + D-Xylulose 5-phosphate. Reaction R01641 (tkt, FIV45_10505, FIV45_10510), as in step 3 of module M00007.
(12) D-Ribose 5-phosphate <=> D-Ribulose 5-phosphate. Reaction R01056 (rpiB), as in step 5 of module M00007.
(13) From the product of step 11: D-Xylulose 5-phosphate <=> D-Ribulose 5-phosphate. Reaction R01529 (FIV45_18065), as in step 4 of module M00007.
(14) D-Ribulose 5-phosphate <=> D-Ribulose 1,5-bisphosphate. Reaction R01523. No gene is listed for this step.

## 3-Hydroxypropionate bi-cycle (module M00376, partly present)
(1) Acetyl-CoA <=> Malonyl-CoA. ATP + Acetyl-CoA + HCO3- <=> ADP + Orthophosphate + Malonyl-CoA (R00742, EC 6.4.1.2). Catalysed by acetyl-CoA carboxylase, biotin carboxylase subunit: accC (FIV45_09405); acetyl-CoA carboxylase carboxyl transferase subunit alpha: FIV45_17860; acetyl-CoA carboxylase carboxyl transferase subunit beta: FIV45_01010; acetyl-CoA carboxylase biotin carboxyl carrier protein: accB (FIV45_09400).
(2) Malonyl-CoA <=> 3-Oxopropanoate. Reaction R00740. No gene is listed for this step.
(3) 3-Oxopropanoate <=> 3-Hydroxypropanoate. Reaction R09289. No gene is listed for this step.
(4) 3-Hydroxypropanoate <=> 3-Hydroxypropionyl-CoA. Reaction R09286. No gene is listed for this step.
(5) 3-Hydroxypropionyl-CoA <=> Propenoyl-CoA. 3-Hydroxypropionyl-CoA <=> Propenoyl-CoA + H2O (R03045, EC 4.2.1.17). Catalysed by enoyl-CoA hydratase: FIV45_18350; 3-hydroxyacyl-CoA dehydrogenase / enoyl-CoA hydratase / 3-hydroxybutyryl-CoA epimerase: FIV45_15515.
(6) Propenoyl-CoA <=> Propanoyl-CoA. Reaction R00919. No gene is listed for this step.
(7) Propanoyl-CoA <=> (S)-Methylmalonyl-CoA. Reaction R01859 (FIV45_07860, FIV45_07855), as in step 12 of module M00373.
(8) (S)-Methylmalonyl-CoA <=> (R)-Methylmalonyl-CoA. Reaction R02765 (mce), as in step 13 of module M00373.
(9) (R)-Methylmalonyl-CoA <=> Succinyl-CoA. Reaction R00833 (scpA), as in step 14 of module M00373.
(10) Succinyl-CoA <=> Succinate. Reaction R00406. No gene is listed for this step.
(11) Succinate <=> Fumarate. Reaction R02164 (FIV45_00815, FIV45_00820, sdhC, sdhD), as in step 6 of module M00173.
(12) Fumarate <=> (S)-Malate. Reaction R01082 (FIV45_01570, fumC), as in step 5 of module M00173.
(13) (S)-Malate <=> L-Malyl-CoA. Reaction R00406. No gene is listed for this step.
(14) L-Malyl-CoA <=> Acetyl-CoA + Glyoxylate. Reaction R00473 (FIV45_00610), as in step 10 of module M00373.
(15) From the product of step 6: Propanoyl-CoA <=> L-erythro-3-Methylmalyl-CoA. Reaction R00934 (FIV45_00610), as in step 9 of module M00373.
(16) L-erythro-3-Methylmalyl-CoA <=> 2-Methylfumaryl-CoA. Reaction R05076 (FIV45_00800), as in step 8 of module M00373.
(17) 2-Methylfumaryl-CoA <=> 3-Methylfumaryl-CoA. Reaction R09283. No gene is listed for this step.
(18) 3-Methylfumaryl-CoA <=> (3S)-Citramalyl-CoA. Reaction R09282. No gene is listed for this step.
(19) (3S)-Citramalyl-CoA <=> Acetyl-CoA + Pyruvate (R00237, EC 4.1.3.25). Catalysed by malyl-CoA/(S)-citramalyl-CoA lyase: FIV45_00610.

## Pentose phosphate pathway (Pentose phosphate cycle) (module M00004, partly present)
(1) beta-D-Glucose 6-phosphate <=> D-Glucono-1,5-lactone 6-phosphate. Reaction R02736 (zwf), as in step 1 of module M00008. Alternatively: beta-D-Glucose 6-phosphate + NAD+ <=> D-Glucono-1,5-lactone 6-phosphate + NADH + H+ (R10907, EC 1.1.1.363). Catalysed by glucose-6-phosphate 1-dehydrogenase: zwf.
(2) D-Glucono-1,5-lactone 6-phosphate <=> 6-Phospho-D-gluconate. Reaction R02035 (pgl), as in step 2 of module M00008.
(3) 6-Phospho-D-gluconate <=> D-Ribulose 5-phosphate. Reaction R01528 or R10221. No gene is listed for this step.
(4) D-Ribulose 5-phosphate <=> D-Xylulose 5-phosphate. Reaction R01529 (FIV45_18065), as in step 4 of module M00007.
(5) From the product of step 3: D-Ribulose 5-phosphate <=> D-Ribose 5-phosphate. Reaction R01056 (rpiB), as in step 5 of module M00007.
(6) D-Ribose 5-phosphate + D-Xylulose 5-phosphate <=> Sedoheptulose 7-phosphate + D-Glyceraldehyde 3-phosphate. Reaction R01641 (tkt, FIV45_10505, FIV45_10510), as in step 3 of module M00007.
(7) Sedoheptulose 7-phosphate + D-Glyceraldehyde 3-phosphate <=> D-Erythrose 4-phosphate + D-Fructose 6-phosphate. Reaction R08575 (fsa), as in step 2 of module M00007.
(8) D-Erythrose 4-phosphate + D-Xylulose 5-phosphate <=> D-Fructose 6-phosphate + D-Glyceraldehyde 3-phosphate. Reaction R01067 (tkt, FIV45_10505, FIV45_10510), as in step 1 of module M00007.
(9) D-Fructose 6-phosphate <=> alpha-D-Glucose 6-phosphate. alpha-D-Glucose 6-phosphate <=> D-Fructose 6-phosphate (R13199, EC 5.3.1.9). Catalysed by glucose-6-phosphate isomerase: FIV45_02345, FIV45_12115.
(10) alpha-D-Glucose 6-phosphate <=> beta-D-Glucose 6-phosphate (R02739, EC 5.3.1.9). Catalysed by glucose-6-phosphate isomerase: FIV45_02345, FIV45_12115.

## Formaldehyde assimilation, serine pathway (module M00346, partly present)
(1) Glycine <=> L-Serine. 5,10-Methylenetetrahydrofolate + Glycine + H2O <=> Tetrahydrofolate + L-Serine (R00945, EC 2.1.2.1). Catalysed by glycine hydroxymethyltransferase: FIV45_09000.
(2) L-Serine <=> Hydroxypyruvate. L-Serine + Glyoxylate <=> Hydroxypyruvate + Glycine (R00588, EC 2.6.1.45). Catalysed by alanine-glyoxylate transaminase / serine-glyoxylate transaminase / serine-pyruvate transaminase: FIV45_16505.
(3) Hydroxypyruvate <=> D-Glycerate. D-Glycerate + NAD+ <=> Hydroxypyruvate + NADH + H+ (R01388, EC 1.1.1.26, 1.1.1.81). Catalysed by glyoxylate reductase: FIV45_18285; glyoxylate/hydroxypyruvate reductase: FIV45_07685.
(4) D-Glycerate <=> 2-Phospho-D-glycerate. Reaction R08572. No gene is listed for this step.
(5) 2-Phospho-D-glycerate <=> Phosphoenolpyruvate. 2-Phospho-D-glycerate <=> Phosphoenolpyruvate + H2O (R00658, EC 4.2.1.11). Catalysed by enolase 1/2/3: FIV45_07320.
(6) Phosphoenolpyruvate <=> Oxaloacetate. Reaction R00345 (FIV45_14035), as in step 1 of module M00168.
(7) Oxaloacetate <=> (S)-Malate. Reaction R00342 (mdh), as in step 2 of module M00168.
(8) (S)-Malate <=> L-Malyl-CoA. Reaction R01256. No gene is listed for this step.
(9) L-Malyl-CoA <=> Glyoxylate. Reaction R00473 (FIV45_00610), as in step 10 of module M00373.
(10) Glyoxylate <=> Glycine. Reaction R00588 (FIV45_16505), as in step 2 of module M00346.

## Phenylacetate degradation, phenylaxetate => acetyl-CoA/succinyl-CoA (module M00878, partly present)
(1) Phenylacetic acid <=> Phenylacetyl-CoA. ATP + Phenylacetic acid + CoA <=> AMP + Diphosphate + Phenylacetyl-CoA (R02539, EC 6.2.1.30). Catalysed by phenylacetate-CoA ligase: paaF (FIV45_16085).
(2) Phenylacetyl-CoA <=> 2-(1,2-Epoxy-1,2-dihydrophenyl)acetyl-CoA. Phenylacetyl-CoA + Oxygen + NADPH + H+ <=> 2-(1,2-Epoxy-1,2-dihydrophenyl)acetyl-CoA + H2O + NADP+ (R09838, EC 1.14.13.149). Catalysed by ring-1,2-phenylacetyl-CoA epoxidase subunit PaaA: paaA (FIV45_03835); ring-1,2-phenylacetyl-CoA epoxidase subunit PaaB: FIV45_03830; ring-1,2-phenylacetyl-CoA epoxidase subunit PaaC: paaC (FIV45_03825); ring-1,2-phenylacetyl-CoA epoxidase subunit PaaD: paaJ (FIV45_03820); ring-1,2-phenylacetyl-CoA epoxidase subunit PaaE: paaK (FIV45_03815).
(3) 2-(1,2-Epoxy-1,2-dihydrophenyl)acetyl-CoA <=> 2-Oxepin-2(3H)-ylideneacetyl-CoA (R09837, EC 5.3.3.18). Catalysed by 2-(1,2-epoxy-1,2-dihydrophenyl)acetyl-CoA isomerase: FIV45_03180, FIV45_05610, FIV45_07260.
(4) 2-Oxepin-2(3H)-ylideneacetyl-CoA <=> 3-Oxo-5,6-dehydrosuberyl-CoA semialdehyde. Reaction R09836. No gene is listed for this step.
(5) 3-Oxo-5,6-dehydrosuberyl-CoA semialdehyde <=> 3-Oxo-5,6-dehydrosuberyl-CoA. Reaction R09820. No gene is listed for this step.
(6) 3-Oxo-5,6-dehydrosuberyl-CoA <=> 5-Carboxy-2-pentenoyl-CoA. 3-Oxo-5,6-dehydrosuberyl-CoA + CoA <=> 5-Carboxy-2-pentenoyl-CoA + Acetyl-CoA (R09839, EC 2.3.1.223). Catalysed by 2-(1,2-epoxy-1,2-dihydrophenyl)acetyl-CoA isomerase: FIV45_03180, FIV45_05610, FIV45_07260.
(7) 5-Carboxy-2-pentenoyl-CoA <=> (3S)-3-Hydroxyadipyl-CoA. 5-Carboxy-2-pentenoyl-CoA + H2O <=> (3S)-3-Hydroxyadipyl-CoA (R06942, EC 4.2.1.17). Catalysed by enoyl-CoA hydratase: FIV45_18350; 3-hydroxyacyl-CoA dehydrogenase / enoyl-CoA hydratase / 3-hydroxybutyryl-CoA epimerase: FIV45_15515.
(8) (3S)-3-Hydroxyadipyl-CoA <=> 3-Oxoadipyl-CoA. (3S)-3-Hydroxyadipyl-CoA + NAD+ <=> 3-Oxoadipyl-CoA + NADH + H+ (R06941, EC 1.1.1.157, 1.1.1.35). Catalysed by 3-hydroxybutyryl-CoA dehydrogenase: FIV45_05605, FIV45_14965; 3-hydroxyacyl-CoA dehydrogenase / enoyl-CoA hydratase / 3-hydroxybutyryl-CoA epimerase: FIV45_15515.
(9) 3-Oxoadipyl-CoA <=> Succinyl-CoA. Succinyl-CoA + Acetyl-CoA <=> CoA + 3-Oxoadipyl-CoA (R00829, EC 2.3.1.16, 2.3.1.174). Catalysed by acetyl-CoA acyltransferase: FIV45_02625, FIV45_09145, FIV45_10215; 3-oxoadipyl-CoA thiolase: pcaF (FIV45_05595).

## Lysine degradation, bacteria, L-lysine => glutarate => succinate/acetyl-CoA (module M00957, partly present)
(1) L-Lysine <=> 5-Aminopentanamide. Reaction R00449. No gene is listed for this step.
(2) 5-Aminopentanamide <=> 5-Aminopentanoate. Reaction R02273. No gene is listed for this step.
(3) 5-Aminopentanoate <=> 5-Oxopentanoate. 5-Aminopentanoate + 2-Oxoglutarate <=> 5-Oxopentanoate + L-Glutamate (R02274, EC 2.6.1.48). Catalysed by 4-aminobutyrate aminotransferase / (S)-3-amino-2-methylpropionate transaminase / 5-aminovalerate transaminase: gabT (FIV45_03535).
(4) 5-Oxopentanoate <=> Glutarate. 5-Oxopentanoate + NAD+ + H2O <=> Glutarate + NADH + H+ (R02401, EC 1.2.1.20). Catalysed by succinate-semialdehyde dehydrogenase / glutarate-semialdehyde dehydrogenase: FIV45_03530, FIV45_11510.
(5) Glutarate + 2-Oxoglutarate <=> (S)-2-Hydroxyglutarate + Succinate. Reaction R12216. No gene is listed for this step.
(6) (S)-2-Hydroxyglutarate <=> 2-Oxoglutarate. Reaction R12217. No gene is listed for this step.
(7) From the product of step 4: Glutarate <=> Glutaryl-CoA. Glutarate + Succinyl-CoA <=> Glutaryl-CoA + Succinate (R13035, EC 2.8.3.-). Catalysed by glutaryl-CoA transferase: FIV45_16075.
(8) Glutaryl-CoA <=> Crotonoyl-CoA. Glutaryl-CoA + Electron-transferring flavoprotein <=> Crotonoyl-CoA + Reduced electron-transferring flavoprotein + CO2 (R02488, EC 1.3.8.6). Catalysed by glutaryl-CoA dehydrogenase: FIV45_00630.
(9) Crotonoyl-CoA <=> (S)-3-Hydroxybutanoyl-CoA. (S)-3-Hydroxybutanoyl-CoA <=> Crotonoyl-CoA + H2O (R03026, EC 4.2.1.17). Catalysed by enoyl-CoA hydratase: FIV45_18350; 3-hydroxyacyl-CoA dehydrogenase / enoyl-CoA hydratase / 3-hydroxybutyryl-CoA epimerase: FIV45_15515.
(10) (S)-3-Hydroxybutanoyl-CoA <=> Acetoacetyl-CoA. (S)-3-Hydroxybutanoyl-CoA + NAD+ <=> Acetoacetyl-CoA + NADH + H+ (R01975, EC 1.1.1.35). Catalysed by 3-hydroxyacyl-CoA dehydrogenase / enoyl-CoA hydratase / 3-hydroxybutyryl-CoA epimerase: FIV45_15515.
(11) Acetoacetyl-CoA <=> Acetyl-CoA. Reaction R00238 (FIV45_02625, FIV45_02735, FIV45_03895, FIV45_05540, FIV45_09145, FIV45_10215, FIV45_10460, FIV45_10465, FIV45_12435, FIV45_15510), as in step 1 of module M00373.

## Assimilatory sulfate reduction, sulfate => H2S (module M00176, partly present)
(1) Sulfate <=> Adenylyl sulfate. ATP + Sulfate <=> Diphosphate + Adenylyl sulfate (R00529, EC 2.7.7.4). Catalysed by bifunctional enzyme CysN/CysC: cysC (FIV45_00455); sulfate adenylyltransferase subunit 2: FIV45_00460.
(2) Adenylyl sulfate <=> 3'-Phosphoadenylyl sulfate. ATP + Adenylyl sulfate <=> ADP + 3'-Phosphoadenylyl sulfate (R00509, EC 2.7.1.25). Catalysed by bifunctional enzyme CysN/CysC: cysC.
(3) 3'-Phosphoadenylyl sulfate <=> Sulfite. Thioredoxin + 3'-Phosphoadenylyl sulfate <=> Thioredoxin disulfide + Sulfite + Adenosine 3',5'-bisphosphate (R02021, EC 1.8.4.8). Catalysed by phosphoadenosine phosphosulfate reductase: FIV45_07885.
(4) Sulfite <=> Hydrogen sulfide. Hydrogen sulfide + 3 NADP+ + 3 H2O <=> Sulfite + 3 NADPH + 3 H+ (R00858, EC 1.8.1.2). Catalysed by sulfite reductase (NADPH) hemoprotein beta-component: FIV45_07705.

## Dimethylsulfoniopropionate (DMSP) degradation, demethylation pathway, DMSP => methanethiol (module M00990, partly present)
(1) S,S-Dimethyl-beta-propiothetin <=> 3-(Methylthio)propanoate. Reaction R10333. No gene is listed for this step.
(2) 3-(Methylthio)propanoate <=> 3-(Methylthio)propanoyl-CoA. ATP + 3-(Methylthio)propanoate + CoA <=> AMP + Diphosphate + 3-(Methylthio)propanoyl-CoA (R10820, EC 6.2.1.44). Catalysed by 3-(methylthio)propionyl---CoA ligase: FIV45_12610, FIV45_14175.
(3) 3-(Methylthio)propanoyl-CoA <=> 3-(Methylthio)acryloyl-CoA. 3-(Methylthio)propanoyl-CoA + Acceptor <=> 3-(Methylthio)acryloyl-CoA + Reduced acceptor (R11130, EC 1.3.99.41). Catalysed by 3-(methylsulfanyl)propanoyl-CoA dehydrogenase: FIV45_05740, FIV45_15505.
(4) 3-(Methylthio)acryloyl-CoA <=> Methanethiol + Acetaldehyde. Reaction R10936. No gene is listed for this step.

## Further reactions
* 2-Hydroxymuconate <=> gamma-Oxalocrotonate (R03966, EC 5.3.2.6). Catalysed by 4-oxalocrotonate tautomerase: FIV45_02900.
* 2-Hydroxy-5-methyl-cis,cis-muconate <=> 2-Oxo-5-methyl-cis-muconate (R05389, EC 5.3.2.6). Catalysed by 4-oxalocrotonate tautomerase: FIV45_02900.
* Oxaloacetate + Acetyl-CoA <=> Citrate. Citrate + CoA <=> Acetyl-CoA + H2O + Oxaloacetate (R00351, EC 2.3.3.1). Catalysed by citrate synthase: gltA (FIV45_10730).
* Isocitrate <=> Oxalosuccinate. Isocitrate + NADP+ <=> Oxalosuccinate + NADPH + H+ (R01899, EC 1.1.1.42). Catalysed by isocitrate dehydrogenase: FIV45_13245.
* Oxalosuccinate <=> 2-Oxoglutarate. Oxalosuccinate <=> 2-Oxoglutarate + CO2 (R00268, EC 1.1.1.42). Catalysed by isocitrate dehydrogenase: FIV45_13245.
* 2-Oxoglutarate <=> L-Glutamate. L-Glutamate + NADP+ + H2O <=> 2-Oxoglutarate + Ammonia + NADPH + H+ (R00248, EC 1.4.1.13). Catalysed by glutamate synthase (NADPH) large chain: gltB (FIV45_16290); glutamate synthase (NADPH) small chain: FIV45_16295.
* L-Pipecolate <=> (S)-2,3,4,5-Tetrahydropyridine-2-carboxylate. (S)-2,3,4,5-Tetrahydropyridine-2-carboxylate <=> L-Pipecolate (R08414). Catalysed by L-pipecolate oxidase: FIV45_07115.
* L-2-Aminoadipate 6-semialdehyde <=> L-2-Aminoadipate (R13037). Catalysed by L-aminoadipate-semialdehyde dehydrogenase: FIV45_16070.
* trans-3-Hydroxycinnamate <=> trans-2,3-Dihydroxycinnamate. trans-3-Hydroxycinnamate + Oxygen + NADH + H+ <=> trans-2,3-Dihydroxycinnamate + H2O + NAD+ (R06787, EC 1.14.13.127). Catalysed by 3-(3-hydroxy-phenyl)propionate hydroxylase: FIV45_11870, FIV45_16025.
* Benzoate <=> (1R,6S)-1,6-Dihydroxycyclohexa-2,4-diene-1-carboxylate. Benzoate + NADH + H+ + Oxygen <=> (1R,6S)-1,6-Dihydroxycyclohexa-2,4-diene-1-carboxylate + NAD+ (R05621, EC 1.14.12.10). Catalysed by benzoate/toluate 1,2-dioxygenase subunit beta: FIV45_05075.
* Toluate <=> cis-1,2-Dihydroxy-4-methylcyclohexa-3,5-diene-1-carboxylate. Toluate + Oxygen + NADH + H+ <=> cis-1,2-Dihydroxy-4-methylcyclohexa-3,5-diene-1-carboxylate + NAD+ (R05290, EC 1.14.12.-). Catalysed by benzoate/toluate 1,2-dioxygenase subunit beta: FIV45_05075.
* o-Toluate <=> 1,2-Dihydroxy-6-methylcyclohexa-3,5-dienecarboxylate. o-Toluate + Oxygen + NADH + H+ <=> 1,2-Dihydroxy-6-methylcyclohexa-3,5-dienecarboxylate + NAD+ (R05428, EC 1.14.12.-). Catalysed by benzoate/toluate 1,2-dioxygenase subunit beta: FIV45_05075.
* m-Methylbenzoate <=> 1,6-Dihydroxy-5-methylcyclohexa-2,4-dienecarboxylate. m-Methylbenzoate + NADH + Oxygen + H+ <=> 1,6-Dihydroxy-5-methylcyclohexa-2,4-dienecarboxylate + NAD+ (R05665, EC 1.14.12.-). Catalysed by benzoate/toluate 1,2-dioxygenase subunit beta: FIV45_05075.
* Acetate <=> Acetyl-CoA. ATP + Acetate + CoA <=> AMP + Diphosphate + Acetyl-CoA (R00235, EC 6.2.1.1). Catalysed by acetyl-CoA synthetase: acs (FIV45_11540).
* Formate + Tetrahydrofolate <=> 10-Formyltetrahydrofolate. Tetrahydrofolate + Formate + ATP <=> ADP + Orthophosphate + 10-Formyltetrahydrofolate (R00943, EC 6.3.4.3). Catalysed by formate--tetrahydrofolate ligase: FIV45_07995.
* 10-Formyltetrahydrofolate <=> 5,10-Methenyltetrahydrofolate. 5,10-Methenyltetrahydrofolate + H2O <=> 10-Formyltetrahydrofolate + H+ (R01655, EC 3.5.4.9). Catalysed by methylenetetrahydrofolate dehydrogenase (NADP+) / methenyltetrahydrofolate cyclohydrolase: folD (FIV45_00165).
